Cardiolipin Biosynthesis CL(a-13:0/i-16:0/18:2(9Z,11Z)/i-18:0) (SMP0046557, PW047463)

Organism: Homo sapiens
Category: Disease

Summary:
Cardiolipin (CL) is an important component of the inner mitochondrial membrane where it constitutes about 20% of the total lipid composition. It is essential for the optimal function of numerous enzymes that are involved in mitochondrial energy metabolism. (Wikipedia) Cardiolipin biosynthesis occurs mainly in the mitochondria, but there also exists an alternative synthesis route for CDP-diacylglycerol that takes place in the endoplasmic reticulum. This second route may supplement this pathway. All membrane-localized enzymes are coloured dark green in the image. First, dihydroxyacetone phosphate (or glycerone phosphate) from glycolysis is used by the cytosolic enzyme glycerol-3-phosphate dehydrogenase [NAD(+)] to synthesize sn-glycerol 3-phosphate. Second, the mitochondrial outer membrane enzyme glycerol-3-phosphate acyltransferase esterifies an acyl-group to the sn-1 position of sn-glycerol 3-phosphate to form 1-acyl-sn-glycerol 3-phosphate (lysophosphatidic acid or LPA). Third, the enzyme 1-acyl-sn-glycerol-3-phosphate acyltransferase converts LPA into phosphatidic acid (PA or 1,2-diacyl-sn-glycerol 3-phosphate) by esterifying an acyl-group to the sn-2 position of the glycerol backbone. PA is then transferred to the inner mitochondrial membrane to continue cardiolipin synthesis. Fourth, magnesium-dependent phosphatidate cytidylyltransferase catalyzes the conversion of PA into CDP-diacylglycerol. Fifth, CDP-diacylglycerol--glycerol-3-phosphate 3-phosphatidyltransferase synthesizes phosphatidylglycerophosphate (PGP). Sixth, phosphatidylglycerophosphatase and protein-tyrosine phosphatase dephosphorylates PGP to form phosphatidylglycerol (PG). Last, cardiolipin synthase catalyzes the synthesis of cardiolipin by transferring a phosphatidyl group from a second CDP-diacylglycerol to PG. It requires a divalent metal cation cofactor. Newly synthesized cardiolipins undergo remodeling, a process carried out by the enzyme tafazzin. A mutated tafazzin gene disrupts this post-synthetic remodeling and causes Barth syndrome (BTHS), an X-linked human disease (PMID: 16973164). BTHS patients seem to lack acyl specificity and consequently, many potential cardiolipin species can exist (PMID: 16226238).

Steps:
1. NADH + Dihydroxyacetone phosphate + Hydrogen Ion => NAD + Glycerol 3-phosphate; enzyme: Glycerol-3-phosphate dehydrogenase [NAD(+)], cytoplasmic (GPD1)
2. Anteisotridecanoyl-CoA + Glycerol 3-phosphate => Coenzyme A + LPA(a-13:0/0:0); enzyme: Glycerol-3-phosphate acyltransferase 1, mitochondrial (GPAM)
3. Isohexadecanoyl-CoA + LPA(a-13:0/0:0) => Coenzyme A + PA(a-13:0/i-16:0); enzyme: 1-acyl-sn-glycerol-3-phosphate acyltransferase epsilon (AGPAT5)
4. Cytidine triphosphate + PA(a-13:0/i-16:0) => CDP-DG(a-13:0/i-16:0) + Pyrophosphate; enzyme: Phosphatidate cytidylyltransferase 2 (CDS2); EC 2.7.7.41
5. CDP-DG(a-13:0/i-16:0) + Glycerol 3-phosphate => Cytidine monophosphate + PGP(a-13:0/i-16:0); enzyme: CDP-diacylglycerol--glycerol-3-phosphate 3-phosphatidyltransferase, mitochondrial (PGS1); EC 2.7.8.5
6. Water + PGP(a-13:0/i-16:0) => Phosphate + PG(a-13:0/i-16:0); enzyme: Phosphatidylglycerophosphatase and protein-tyrosine phosphatase 1 (PTPMT1)
7. CDP-DG(18:2(9Z,11Z)/i-18:0) + PG(a-13:0/i-16:0) => Cytidine monophosphate + CL(a-13:0/i-16:0/18:2(9Z,11Z)/i-18:0); enzyme: Cardiolipin synthase (CRLS1)

Linked pathways:
Glycolysis via Dihydroxyacetone phosphate

Proteins:
Phosphatidate cytidylyltransferase 2 (CDS2, O95674); Cardiolipin synthase (CRLS1, Q9UJA2); CDP-diacylglycerol--glycerol-3-phosphate 3-phosphatidyltransferase, mitochondrial (PGS1, Q32NB8); Glycerol-3-phosphate acyltransferase 1, mitochondrial (GPAM, Q9HCL2); Glycerol-3-phosphate dehydrogenase [NAD(+)], cytoplasmic (GPD1, P21695); Phosphatidylglycerophosphatase and protein-tyrosine phosphatase 1 (PTPMT1, Q8WUK0); 1-acyl-sn-glycerol-3-phosphate acyltransferase epsilon (AGPAT5, Q9NUQ2)

Metabolites:
Anteisotridecanoyl-CoA; CDP-DG(18:2(9Z,11Z)/i-18:0); CDP-DG(a-13:0/i-16:0); CL(a-13:0/i-16:0/18:2(9Z,11Z)/i-18:0); Coenzyme A; Cytidine monophosphate; Cytidine triphosphate; Dihydroxyacetone phosphate; Glycerol 3-phosphate; Hydrogen Ion; Isohexadecanoyl-CoA; LPA(a-13:0/0:0); NAD; NADH; PA(a-13:0/i-16:0); PG(a-13:0/i-16:0); PGP(a-13:0/i-16:0); Phosphate; Pyrophosphate; Water

References:
PMID 16678169, PMID 21173190, PMID 22409430, PMID 18238778, PMID 16460752, PMID 24549054, PMID 7772607, PMID 14702039, PMID 17974005